# Biosynthesis of cofactors - Polynucleobacter paludilacus
KEGG pathway ppal01240
Organism: Polynucleobacter paludilacus (Prokaryotes > Bacteria > Betaproteobacteria > Polynucleobacter)
Projected from a reference pathway through KEGG orthologs, so not all of it need apply to this organism.
Class: Pathway map

Tetrahydrofolate biosynthesis, GTP => THF (module M00126, complete in this genome)
1. GTP => Formamidopyrimidine nucleoside triphosphate. GTP + H2O <=> Formamidopyrimidine nucleoside triphosphate (R00428, EC 3.5.4.16). Catalysed by GTP cyclohydrolase IA: AOC06_01545; GTP cyclohydrolase IB: AOC06_07015.
2. Formamidopyrimidine nucleoside triphosphate => 2,5-Diaminopyrimidine nucleoside triphosphate. Formamidopyrimidine nucleoside triphosphate + H2O <=> 2,5-Diaminopyrimidine nucleoside triphosphate + Formate (R05046, EC 3.5.4.16). Catalysed by GTP cyclohydrolase IA: AOC06_01545; GTP cyclohydrolase IB: AOC06_07015.
3. 2,5-Diaminopyrimidine nucleoside triphosphate <=> 2,5-Diamino-6-(5'-triphosphoryl-3',4'-trihydroxy-2'-oxopentyl)-amino-4-oxopyrimidine (R05048, EC 3.5.4.16). Catalysed by GTP cyclohydrolase IA: AOC06_01545; GTP cyclohydrolase IB: AOC06_07015.
4. 2,5-Diamino-6-(5'-triphosphoryl-3',4'-trihydroxy-2'-oxopentyl)-amino-4-oxopyrimidine => 7,8-Dihydroneopterin 3'-triphosphate. 7,8-Dihydroneopterin 3'-triphosphate + H2O <=> 2,5-Diamino-6-(5'-triphosphoryl-3',4'-trihydroxy-2'-oxopentyl)-amino-4-oxopyrimidine (R04639, EC 3.5.4.16). Catalysed by GTP cyclohydrolase IA: AOC06_01545; GTP cyclohydrolase IB: AOC06_07015.
5. 7,8-Dihydroneopterin 3'-triphosphate => Dihydroneopterin phosphate. 7,8-Dihydroneopterin 3'-triphosphate + H2O <=> Dihydroneopterin phosphate + Diphosphate (R04638, EC 3.6.1.67). Catalysed by dihydroneopterin triphosphate diphosphatase: nudB (AOC06_07830).
6. Dihydroneopterin phosphate => 7,8-Dihydroneopterin. Reaction R04621. No gene is listed for this step.
* Alternative to steps 5-6: 7,8-Dihydroneopterin 3'-triphosphate => 7,8-Dihydroneopterin. 7,8-Dihydroneopterin 3'-triphosphate + 3 H2O <=> 7,8-Dihydroneopterin + 3 Orthophosphate (R04620, EC 3.1.3.1). Catalysed by alkaline phosphatase: AOC06_05150.
7. 7,8-Dihydroneopterin => 6-(Hydroxymethyl)-7,8-dihydropterin. 7,8-Dihydroneopterin <=> Glycolaldehyde + 6-(Hydroxymethyl)-7,8-dihydropterin (R03504, EC 4.1.2.25). Catalysed by 7,8-dihydroneopterin aldolase/epimerase/oxygenase: AOC06_08330.
8. 6-(Hydroxymethyl)-7,8-dihydropterin => 6-Hydroxymethyl-7,8-dihydropterin diphosphate. ATP + 6-(Hydroxymethyl)-7,8-dihydropterin <=> AMP + 6-Hydroxymethyl-7,8-dihydropterin diphosphate (R03503, EC 2.7.6.3). Catalysed by 2-amino-4-hydroxy-6-hydroxymethyldihydropteridine diphosphokinase: folK (AOC06_07290).
9. From the product of step 7: 6-(Hydroxymethyl)-7,8-dihydropterin => Dihydropteroate. 6-(Hydroxymethyl)-7,8-dihydropterin + 4-Aminobenzoate <=> Dihydropteroate + H2O (R03066, EC 2.5.1.15). Catalysed by dihydropteroate synthase: folP (AOC06_05355).
10. From the product of step 8: 6-Hydroxymethyl-7,8-dihydropterin diphosphate => Dihydropteroate. 6-Hydroxymethyl-7,8-dihydropterin diphosphate + 4-Aminobenzoate <=> Diphosphate + Dihydropteroate (R03067, EC 2.5.1.15). Catalysed by dihydropteroate synthase: folP.
11. Dihydropteroate => Dihydrofolate. ATP + Dihydropteroate + L-Glutamate <=> ADP + Orthophosphate + Dihydrofolate (R02237, EC 6.3.2.12, 6.3.2.17). Catalysed by dihydrofolate synthase / folylpolyglutamate synthase: folC (AOC06_04300).
12. Dihydrofolate <=> Tetrahydrofolate. Tetrahydrofolate + NAD+ <=> Dihydrofolate + NADH + H+ (R00936, EC 1.5.1.3). Catalysed by dihydrofolate reductase: AOC06_06435. Alternatively: Tetrahydrofolate + NADP+ <=> Dihydrofolate + NADPH + H+ (R00939, EC 1.5.1.3). Catalysed by dihydrofolate reductase: AOC06_06435.

Pyrimidine ribonucleotide biosynthesis, UMP => UDP/UTP,CDP/CTP (module M00052, complete in this genome)
1. UMP <=> UDP. ATP + UMP <=> ADP + UDP (R00158, EC 2.7.4.22). Catalysed by uridylate kinase: AOC06_02995.
2. UDP <=> UTP. ATP + UDP <=> ADP + UTP (R00156, EC 2.7.4.6). Catalysed by nucleoside-diphosphate kinase: ndk (AOC06_03560).
3. UTP => CTP. ATP + UTP + Ammonia <=> ADP + Orthophosphate + CTP (R00571, EC 6.3.4.2). Catalysed by CTP synthase: AOC06_04555. Alternatively: ATP + UTP + L-Glutamine + H2O <=> ADP + Orthophosphate + CTP + L-Glutamate (R00573, EC 6.3.4.2). Catalysed by CTP synthase: AOC06_04555.
4. CTP <=> CDP. ATP + CDP <=> ADP + CTP (R00570, EC 2.7.4.6). Catalysed by nucleoside-diphosphate kinase: ndk.

NAD biosynthesis, aspartate => quinolinate => NAD (module M00115, complete in this genome)
1. L-Aspartate => Iminoaspartate. L-Aspartate + Oxygen <=> Iminoaspartate + Hydrogen peroxide (R00481, EC 1.4.3.16). Catalysed by L-aspartate oxidase: nadB (AOC06_05735).
2. Iminoaspartate => Quinolinate. Quinolinate + 2 H2O + Orthophosphate <=> Iminoaspartate + Glycerone phosphate (R04292, EC 2.5.1.72). Catalysed by quinolinate synthase: nadA (AOC06_05715).
3. Quinolinate => Nicotinate D-ribonucleotide. Nicotinate D-ribonucleotide + Diphosphate + CO2 <=> Quinolinate + 5-Phospho-alpha-D-ribose 1-diphosphate (R03348, EC 2.4.2.19). Catalysed by nicotinate-nucleotide pyrophosphorylase (carboxylating): AOC06_05720.
4. Nicotinate D-ribonucleotide => Deamino-NAD+. ATP + Nicotinate D-ribonucleotide <=> Diphosphate + Deamino-NAD+ (R03005, EC 2.7.7.18). Catalysed by nicotinate-nucleotide adenylyltransferase: nadD (AOC06_02310).
5. Deamino-NAD+ => NAD+. ATP + Deamino-NAD+ + L-Glutamine + H2O <=> AMP + Diphosphate + NAD+ + L-Glutamate (R00257, EC 6.3.5.1). Catalysed by NAD+ synthase (glutamine-hydrolysing): AOC06_02625.

Pantothenate biosynthesis, valine/L-aspartate => pantothenate (module M00119, complete in this genome)
1. L-Valine <=> 3-Methyl-2-oxobutanoic acid. L-Valine + 2-Oxoglutarate <=> 3-Methyl-2-oxobutanoic acid + L-Glutamate (R01214, EC 2.6.1.42). Catalysed by branched-chain amino acid aminotransferase: AOC06_07540.
2. 3-Methyl-2-oxobutanoic acid => 2-Dehydropantoate. 5,10-Methylenetetrahydrofolate + 3-Methyl-2-oxobutanoic acid + H2O <=> Tetrahydrofolate + 2-Dehydropantoate (R01226, EC 2.1.2.11). Catalysed by 3-methyl-2-oxobutanoate hydroxymethyltransferase: panB (AOC06_07295).
3. 2-Dehydropantoate => (R)-Pantoate. (R)-Pantoate + NADP+ <=> 2-Dehydropantoate + NADPH + H+ (R02472, EC 1.1.1.169). Catalysed by 2-dehydropantoate 2-reductase: AOC06_01000.
4. New starting compound: L-Aspartate => beta-Alanine. L-Aspartate <=> beta-Alanine + CO2 (R00489, EC 4.1.1.11). Catalysed by aspartate 1-decarboxylase: AOC06_02695.
5. (R)-Pantoate + beta-Alanine => Pantothenate. ATP + (R)-Pantoate + beta-Alanine <=> AMP + Diphosphate + Pantothenate (R02473, EC 6.3.2.1). Catalysed by pantoate--beta-alanine ligase: AOC06_02450.

Biotin biosynthesis, pimeloyl-ACP/CoA => biotin (module M00123, complete in this genome)
1. Pimeloyl-[acyl-carrier protein] => 8-Amino-7-oxononanoate. Pimeloyl-[acyl-carrier protein] + L-Alanine <=> 8-Amino-7-oxononanoate + Acyl-carrier protein + CO2 (R10124, EC 2.3.1.47). Catalysed by 8-amino-7-oxononanoate synthase: AOC06_00815.
2. New starting compound: Pimeloyl-CoA => 8-Amino-7-oxononanoate. Pimeloyl-CoA + L-Alanine <=> 8-Amino-7-oxononanoate + CoA + CO2 (R03210, EC 2.3.1.47). Catalysed by 8-amino-7-oxononanoate synthase: AOC06_00815.
3. 8-Amino-7-oxononanoate => 7,8-Diaminononanoate. S-Adenosyl-L-methionine + 8-Amino-7-oxononanoate <=> S-Adenosyl-4-methylthio-2-oxobutanoate + 7,8-Diaminononanoate (R03231, EC 2.6.1.62). Catalysed by adenosylmethionine---8-amino-7-oxononanoate aminotransferase: AOC06_00820.
4. 7,8-Diaminononanoate => Dethiobiotin. ATP + 7,8-Diaminononanoate + CO2 <=> ADP + Orthophosphate + Dethiobiotin (R03182, EC 6.3.3.3). Catalysed by dethiobiotin synthetase: bioD (AOC06_00810).
5. Dethiobiotin => Biotin. Dethiobiotin + Sulfur donor + 2 S-Adenosyl-L-methionine + 2 e- + 2 H+ <=> Biotin + 2 L-Methionine + 2 5'-Deoxyadenosine (R01078, EC 2.8.1.6). Catalysed by biotin synthase: bioB (AOC06_00825).

Molybdenum cofactor biosynthesis, GTP => molybdenum cofactor (module M00880, complete in this genome)
1. GTP => (8S)-3',8-Cyclo-7,8-dihydroguanosine 5'-triphosphate. GTP + S-Adenosyl-L-methionine + Reduced acceptor <=> (8S)-3',8-Cyclo-7,8-dihydroguanosine 5'-triphosphate + 5'-Deoxyadenosine + L-Methionine + Acceptor (R09394, EC 4.1.99.22). Catalysed by GTP 3',8-cyclase: moaA (AOC06_06395).
2. (8S)-3',8-Cyclo-7,8-dihydroguanosine 5'-triphosphate => Precursor Z. (8S)-3',8-Cyclo-7,8-dihydroguanosine 5'-triphosphate + H2O <=> Precursor Z + Diphosphate (R11372, EC 4.6.1.17). Catalysed by cyclic pyranopterin monophosphate synthase: moaC (AOC06_07565).
3. Precursor Z => Molybdopterin. Precursor Z + 2 Thiocarboxy-[sulfur-carrier protein] <=> Molybdopterin + 2 Sulfur-carrier protein (R09395, EC 2.8.1.12). Catalysed by molybdopterin synthase catalytic subunit: moaE (AOC06_06130).
4. Molybdopterin => Adenylated molybdopterin. ATP + Molybdopterin <=> Diphosphate + Adenylated molybdopterin (R09726, EC 2.7.7.75). Catalysed by molybdopterin adenylyltransferase: mog (AOC06_06445).
5. Adenylated molybdopterin => Molybdoenzyme molybdenum cofactor. Adenylated molybdopterin + Molybdate <=> Molybdoenzyme molybdenum cofactor + AMP + H2O (R09735, EC 2.10.1.1). Catalysed by molybdopterin molybdotransferase: AOC06_06140, AOC06_06405.

Adenine ribonucleotide biosynthesis, IMP => ADP,ATP (module M00049, complete in this genome)
1. IMP => N6-(1,2-Dicarboxyethyl)-AMP. GTP + IMP + L-Aspartate <=> GDP + Orthophosphate + N6-(1,2-Dicarboxyethyl)-AMP (R01135, EC 6.3.4.4). Catalysed by adenylosuccinate synthase: AOC06_03615.
2. N6-(1,2-Dicarboxyethyl)-AMP => AMP. N6-(1,2-Dicarboxyethyl)-AMP <=> Fumarate + AMP (R01083, EC 4.3.2.2). Catalysed by adenylosuccinate lyase: purB (AOC06_07435).
3. AMP => ADP. ATP + AMP <=> 2 ADP (R00127, EC 2.7.4.3). Catalysed by adenylate kinase: adk (AOC06_01470).
4. ADP => ATP. ATP + NDP <=> ADP + Nucleoside triphosphate (R00331, EC 2.7.4.6). Catalysed by nucleoside-diphosphate kinase: ndk.

Lipoic acid biosynthesis, plants and bacteria, octanoyl-ACP => dihydrolipoyl-E2/H (module M00881, complete in this genome)
1. Octanoyl-[acp] => [Lipoyl-carrier protein E2]-N6-octanoyl-L-lysine. Octanoyl-[acp] + Lipoyl-carrier protein E2 <=> [Lipoyl-carrier protein E2]-N6-octanoyl-L-lysine + Acyl-carrier protein (R12427, EC 2.3.1.181). Catalysed by lipoyl(octanoyl) transferase: lipB (AOC06_08190).
2. [Lipoyl-carrier protein E2]-N6-octanoyl-L-lysine => Enzyme N6-(dihydrolipoyl)lysine. [Lipoyl-carrier protein E2]-N6-octanoyl-L-lysine + [Fe-S] cluster scaffold protein carrying a [4Fe-4S]2+ cluster + 2 S-Adenosyl-L-methionine + 2 Reduced [2Fe-2S] ferredoxin + 8 H+ <=> Enzyme N6-(dihydrolipoyl)lysine + [Fe-S] cluster scaffold protein + 2 Hydrogen sulfide + 4 Fe2+ + 2 L-Methionine + 2 5'-Deoxyadenosine + 2 Oxidized [2Fe-2S] ferredoxin (R12423, EC 2.8.1.8). Catalysed by lipoyl synthase: lipA (AOC06_08185).
3. From the substrate of step 1: Octanoyl-[acp] => [Glycine cleavage system H]-N6-octanoyl-L-lysine. Octanoyl-[acp] + Glycine cleavage system H <=> [Glycine cleavage system H]-N6-octanoyl-L-lysine + Acyl-carrier protein (R12428, EC 2.3.1.181). Catalysed by lipoyl(octanoyl) transferase: lipB.
4. [Glycine cleavage system H]-N6-octanoyl-L-lysine => Dihydrolipoylprotein. [Glycine cleavage system H]-N6-octanoyl-L-lysine + [Fe-S] cluster scaffold protein carrying a [4Fe-4S]2+ cluster + 2 S-Adenosyl-L-methionine + 2 Reduced [2Fe-2S] ferredoxin + 8 H+ <=> Dihydrolipoylprotein + [Fe-S] cluster scaffold protein + 2 Hydrogen sulfide + 4 Fe2+ + 2 L-Methionine + 2 5'-Deoxyadenosine + 2 Oxidized [2Fe-2S] ferredoxin (R12424, EC 2.8.1.8). Catalysed by lipoyl synthase: lipA.

Glutathione biosynthesis, glutamate => glutathione (module M00118, complete in this genome)
1. L-Glutamate => gamma-L-Glutamyl-L-cysteine. ATP + L-Glutamate + L-Cysteine <=> ADP + Orthophosphate + gamma-L-Glutamyl-L-cysteine (R00894, EC 6.3.2.2). Catalysed by glutamate---cysteine ligase: gshA (AOC06_08155).
2. gamma-L-Glutamyl-L-cysteine => Glutathione. ATP + gamma-L-Glutamyl-L-cysteine + Glycine <=> ADP + Orthophosphate + Glutathione (R00497, EC 6.3.2.3). Catalysed by glutathione synthase: gshB (AOC06_08150).

Heme biosynthesis, plants and bacteria, glutamate => heme (module M00121, partly present)
1. L-Glutamate => L-Glutamyl-tRNA(Glu). tRNA(Glu) + L-Glutamate + ATP <=> L-Glutamyl-tRNA(Glu) + Diphosphate + AMP (R05578, EC 6.1.1.17). Catalysed by glutamyl-tRNA synthetase: AOC06_04530.
2. L-Glutamyl-tRNA(Glu) => (S)-4-Amino-5-oxopentanoate. L-Glutamyl-tRNA(Glu) + NADPH + H+ <=> (S)-4-Amino-5-oxopentanoate + tRNA(Glu) + NADP+ (R04109, EC 1.2.1.70). Catalysed by glutamyl-tRNA reductase: AOC06_00730.
3. (S)-4-Amino-5-oxopentanoate => 5-Aminolevulinate. 5-Aminolevulinate <=> (S)-4-Amino-5-oxopentanoate (R02272, EC 5.4.3.8). Catalysed by glutamate-1-semialdehyde 2,1-aminomutase: hemL (AOC06_01245).
4. 5-Aminolevulinate => Porphobilinogen. 2 5-Aminolevulinate <=> Porphobilinogen + 2 H2O (R00036, EC 4.2.1.24). Catalysed by porphobilinogen synthase: hemB (AOC06_00450).
5. Porphobilinogen => Hydroxymethylbilane. 4 Porphobilinogen + H2O <=> Hydroxymethylbilane + 4 Ammonia (R00084, EC 2.5.1.61). Catalysed by hydroxymethylbilane synthase: hemC (AOC06_02490).
6. Hydroxymethylbilane => Uroporphyrinogen III. Reaction R03165. No gene is listed for this step.
7. Uroporphyrinogen III => Coproporphyrinogen III. Uroporphyrinogen III <=> Coproporphyrinogen III + 4 CO2 (R03197, EC 4.1.1.37). Catalysed by uroporphyrinogen decarboxylase: AOC06_00120.
8. Coproporphyrinogen III => Protoporphyrinogen IX. Coproporphyrinogen III + Oxygen <=> Protoporphyrinogen IX + 2 CO2 + 2 H2O (R03220, EC 1.3.3.3). Catalysed by coproporphyrinogen III oxidase: hemF (AOC06_02315).
9. Protoporphyrinogen IX => Protoporphyrin. Protoporphyrinogen IX + 3 Acceptor <=> Protoporphyrin + 3 Reduced acceptor (R12605, EC 1.3.99.-). Catalysed by protoporphyrinogen IX oxidase: AOC06_01230.
10. Protoporphyrin => Heme. Protoporphyrin + Fe2+ <=> Heme + 2 H+ (R00310, EC 4.98.1.1). Catalysed by protoporphyrin/coproporphyrin ferrochelatase: AOC06_07315.

Riboflavin biosynthesis, plants and bacteria, GTP => riboflavin/FMN/FAD (module M00125, partly present)
1. GTP => 2,5-Diamino-6-(5-phospho-D-ribosylamino)pyrimidin-4(3H)-one. GTP + 4 H2O <=> Formate + 2,5-Diamino-6-(5-phospho-D-ribosylamino)pyrimidin-4(3H)-one + 2 Orthophosphate (R00425, EC 3.5.4.25). Catalysed by 3,4-dihydroxy 2-butanone 4-phosphate synthase / GTP cyclohydrolase II: ribB (AOC06_01385).
2. 2,5-Diamino-6-(5-phospho-D-ribosylamino)pyrimidin-4(3H)-one => 5-Amino-6-(5'-phosphoribosylamino)uracil. 2,5-Diamino-6-(5-phospho-D-ribosylamino)pyrimidin-4(3H)-one + H2O <=> 5-Amino-6-(5'-phosphoribosylamino)uracil + Ammonia (R03459, EC 3.5.4.26). Catalysed by diaminohydroxyphosphoribosylaminopyrimidine deaminase / 5-amino-6-(5-phosphoribosylamino)uracil reductase: ribD (AOC06_01410).
3. 5-Amino-6-(5'-phosphoribosylamino)uracil => 5-Amino-6-(5'-phospho-D-ribitylamino)uracil. 5-Amino-6-(5'-phospho-D-ribitylamino)uracil + NADP+ <=> 5-Amino-6-(5'-phosphoribosylamino)uracil + NADPH + H+ (R03458, EC 1.1.1.193). Catalysed by diaminohydroxyphosphoribosylaminopyrimidine deaminase / 5-amino-6-(5-phosphoribosylamino)uracil reductase: ribD.
4. 5-Amino-6-(5'-phospho-D-ribitylamino)uracil => 5-Amino-6-(1-D-ribitylamino)uracil. Reaction R07280. No gene is listed for this step.
5. New starting compound: D-Ribulose 5-phosphate => L-3,4-Dihydroxybutan-2-one 4-phosphate. D-Ribulose 5-phosphate <=> L-3,4-Dihydroxybutan-2-one 4-phosphate + Formate (R07281, EC 4.1.99.12). Catalysed by 3,4-dihydroxy 2-butanone 4-phosphate synthase / GTP cyclohydrolase II: ribB.
6. 5-Amino-6-(1-D-ribitylamino)uracil + L-3,4-Dihydroxybutan-2-one 4-phosphate => 6,7-Dimethyl-8-(D-ribityl)lumazine. 5-Amino-6-(1-D-ribitylamino)uracil + L-3,4-Dihydroxybutan-2-one 4-phosphate <=> 6,7-Dimethyl-8-(D-ribityl)lumazine + 2 H2O + Orthophosphate (R04457, EC 2.5.1.78). Catalysed by 6,7-dimethyl-8-ribityllumazine synthase: AOC06_01380.
7. 6,7-Dimethyl-8-(D-ribityl)lumazine => Riboflavin. 2 6,7-Dimethyl-8-(D-ribityl)lumazine <=> Riboflavin + 5-Amino-6-(1-D-ribitylamino)uracil (R00066, EC 2.5.1.9). Catalysed by riboflavin synthase: AOC06_01415.
8. Riboflavin => FMN. ATP + Riboflavin <=> ADP + FMN (R00549, EC 2.7.1.26). Catalysed by riboflavin kinase / FMN adenylyltransferase: AOC06_07170.
9. FMN => FAD. ATP + FMN <=> Diphosphate + FAD (R00161, EC 2.7.7.2). Catalysed by riboflavin kinase / FMN adenylyltransferase: AOC06_07170.

Pimeloyl-ACP biosynthesis, BioC-BioH pathway, malonyl-ACP => pimeloyl-ACP (module M00572, partly present)
1. Malonyl-[acyl-carrier protein] => Malonyl-[acp] methyl ester. Reaction R09543. No gene is listed for this step.
2. Malonyl-[acp] methyl ester => 3-Ketoglutaryl-[acp] methyl ester. Malonyl-[acp] methyl ester + Malonyl-[acyl-carrier protein] <=> 3-Ketoglutaryl-[acp] methyl ester + CO2 + Acyl-carrier protein (R10115, EC 2.3.1.179). Catalysed by 3-oxoacyl-[acyl-carrier-protein] synthase II: fabF (AOC06_06325).
3. 3-Ketoglutaryl-[acp] methyl ester => 3-Hydroxyglutaryl-[acp] methyl ester. 3-Ketoglutaryl-[acp] methyl ester + NADPH + H+ <=> 3-Hydroxyglutaryl-[acp] methyl ester + NADP+ (R10116, EC 1.1.1.100). Catalysed by 3-oxoacyl-[acyl-carrier protein] reductase: fabG (AOC06_01120), fabG (AOC06_06335).
4. 3-Hydroxyglutaryl-[acp] methyl ester => Enoylglutaryl-[acp] methyl ester. 3-Hydroxyglutaryl-[acp] methyl ester <=> Enoylglutaryl-[acp] methyl ester + H2O (R10117, EC 4.2.1.59). Catalysed by 3-hydroxyacyl-[acyl-carrier-protein] dehydratase: fabZ (AOC06_03040).
5. Enoylglutaryl-[acp] methyl ester => Glutaryl-[acp] methyl ester. Enoylglutaryl-[acp] methyl ester + NADPH + H+ <=> Glutaryl-[acp] methyl ester + NADP+ (R10118, EC 1.3.1.10). Catalysed by enoyl-[acyl-carrier protein] reductase I: fabI (AOC06_06075).
6. Glutaryl-[acp] methyl ester => 3-Ketopimeloyl-[acp] methyl ester. Glutaryl-[acp] methyl ester + Malonyl-[acyl-carrier protein] <=> 3-Ketopimeloyl-[acp] methyl ester + CO2 + Acyl-carrier protein (R10119, EC 2.3.1.179). Catalysed by 3-oxoacyl-[acyl-carrier-protein] synthase II: fabF.
7. 3-Ketopimeloyl-[acp] methyl ester => 3-Hydroxypimeloyl-[acp] methyl ester. 3-Ketopimeloyl-[acp] methyl ester + NADPH + H+ <=> 3-Hydroxypimeloyl-[acp] methyl ester + NADP+ (R10120, EC 1.1.1.100). Catalysed by 3-oxoacyl-[acyl-carrier protein] reductase: fabG.
8. 3-Hydroxypimeloyl-[acp] methyl ester => Enoylpimeloyl-[acp] methyl ester. 3-Hydroxypimeloyl-[acp] methyl ester <=> Enoylpimeloyl-[acp] methyl ester + H2O (R10121, EC 4.2.1.59). Catalysed by 3-hydroxyacyl-[acyl-carrier-protein] dehydratase: fabZ.
9. Enoylpimeloyl-[acp] methyl ester => Pimeloyl-[acyl-carrier protein] methyl ester. Enoylpimeloyl-[acp] methyl ester + NADPH + H+ <=> Pimeloyl-[acyl-carrier protein] methyl ester + NADP+ (R10122, EC 1.3.1.10). Catalysed by enoyl-[acyl-carrier protein] reductase I: fabI.
10. Pimeloyl-[acyl-carrier protein] methyl ester => Pimeloyl-[acyl-carrier protein]. Reaction R09725. No gene is listed for this step.

Ubiquinone biosynthesis, prokaryotes, chorismate (+ polyprenyl-PP) => ubiquinol (module M00117, partly present)
1. Chorismate <=> 4-Hydroxybenzoate. Reaction R01302. No gene is listed for this step.
2. 4-Hydroxybenzoate + all-trans-Polyprenyl diphosphate => 4-Hydroxy-3-polyprenylbenzoate. all-trans-Polyprenyl diphosphate + 4-Hydroxybenzoate <=> 4-Hydroxy-3-polyprenylbenzoate + Diphosphate (R05000, EC 2.5.1.39). Catalysed by 4-hydroxybenzoate polyprenyltransferase: ubiA (AOC06_07390).
3. 4-Hydroxy-3-polyprenylbenzoate => 2-Polyprenylphenol. Reaction R04985. No gene is listed for this step.
4. 2-Polyprenylphenol => 2-Polyprenyl-6-hydroxyphenol. 2-Polyprenylphenol + NADPH + H+ + Oxygen <=> 2-Polyprenyl-6-hydroxyphenol + NADP+ + H2O (R08768, EC 1.14.13.240). Catalysed by 2-polyprenylphenol 6-hydroxylase: AOC06_00750.
5. 2-Polyprenyl-6-hydroxyphenol => 2-Polyprenyl-6-methoxyphenol. 2-Polyprenyl-6-hydroxyphenol + S-Adenosyl-L-methionine <=> 2-Polyprenyl-6-methoxyphenol + S-Adenosyl-L-homocysteine (R08769, EC 2.1.1.222). Catalysed by 2-polyprenyl-6-hydroxyphenyl methylase / 3-demethylubiquinone-9 3-methyltransferase: ubiG (AOC06_06605).
6. 2-Polyprenyl-6-methoxyphenol => 2-Methoxy-6-all-trans-polyprenyl-1,4-benzoquinol. 2-Polyprenyl-6-methoxyphenol + Oxygen <=> 2-Methoxy-6-all-trans-polyprenyl-1,4-benzoquinol + H2O (R12658, EC 1.14.13.-). Catalysed by 2-octaprenyl-6-methoxyphenol hydroxylase: AOC06_07740.
7. 2-Methoxy-6-all-trans-polyprenyl-1,4-benzoquinol => 5-Methoxy-2-methyl-3-(all-trans-polyprenyl)benzene-1,4-diol. S-Adenosyl-L-methionine + 2-Methoxy-6-all-trans-polyprenyl-1,4-benzoquinol <=> S-Adenosyl-L-homocysteine + 5-Methoxy-2-methyl-3-(all-trans-polyprenyl)benzene-1,4-diol (R09737, EC 2.1.1.201). Catalysed by demethylmenaquinone methyltransferase / 2-methoxy-6-polyprenyl-1,4-benzoquinol methylase: ubiE (AOC06_07860).
8. 5-Methoxy-2-methyl-3-(all-trans-polyprenyl)benzene-1,4-diol => 3-Demethylubiquinol. 5-Methoxy-2-methyl-3-(all-trans-polyprenyl)benzene-1,4-diol + Reduced acceptor + Oxygen <=> 3-Demethylubiquinol + Acceptor + H2O (R12067, EC 1.14.99.60). Catalysed by 3-demethoxyubiquinol 3-hydroxylase: coq7 (AOC06_00830).
9. 3-Demethylubiquinol => Ubiquinol. S-Adenosyl-L-methionine + 3-Demethylubiquinol <=> S-Adenosyl-L-homocysteine + Ubiquinol (R12657, EC 2.1.1.64). Catalysed by 2-polyprenyl-6-hydroxyphenyl methylase / 3-demethylubiquinone-9 3-methyltransferase: ubiG.

De novo pyrimidine biosynthesis, glutamine (+ PRPP) => UMP (module M00051, partly present)
1. L-Glutamine => Carbamoyl phosphate. 2 ATP + L-Glutamine + HCO3- + H2O <=> 2 ADP + Orthophosphate + L-Glutamate + Carbamoyl phosphate (R00575, EC 6.3.5.5). Catalysed by carbamoyl-phosphate synthase large subunit: carB (AOC06_05385); carbamoyl-phosphate synthase small subunit: carA (AOC06_05390).
2. Carbamoyl phosphate => N-Carbamoyl-L-aspartate. Carbamoyl phosphate + L-Aspartate <=> Orthophosphate + N-Carbamoyl-L-aspartate (R01397, EC 2.1.3.2). Catalysed by aspartate carbamoyltransferase catalytic subunit: AOC06_01275.
3. N-Carbamoyl-L-aspartate => (S)-Dihydroorotate. (S)-Dihydroorotate + H2O <=> N-Carbamoyl-L-aspartate (R01993, EC 3.5.2.3). Catalysed by dihydroorotase: pyrC (AOC06_07815).
4. (S)-Dihydroorotate => Orotate. (S)-Dihydroorotate + Quinone <=> Orotate + Hydroquinone (R01868, EC 1.3.5.2). Catalysed by dihydroorotate dehydrogenase: AOC06_04140.
5. Orotate + 5-Phospho-alpha-D-ribose 1-diphosphate => Orotidine 5'-phosphate. Orotidine 5'-phosphate + Diphosphate <=> Orotate + 5-Phospho-alpha-D-ribose 1-diphosphate (R01870, EC 2.4.2.10). Catalysed by orotate phosphoribosyltransferase: pyrE (AOC06_08395).
6. Orotidine 5'-phosphate => UMP. Orotidine 5'-phosphate <=> UMP + CO2 (R00965, EC 4.1.1.23). Catalysed by orotidine-5'-phosphate decarboxylase: pyrF (AOC06_01145).

Thiamine biosynthesis, prokaryotes, AIR (+ DXP/glycine) => TMP/TPP (module M00895, partly present)
1. Sulfur-carrier protein => Adenylyl-[sulfur-carrier protein]. Reaction R07459. No gene is listed for this step.
2. Adenylyl-[sulfur-carrier protein] => Thiocarboxy-[sulfur-carrier protein]. Reaction R07461. No gene is listed for this step.
3. New starting compound: Glycine => Iminoglycine. Glycine + Oxygen <=> Iminoglycine + Hydrogen peroxide (R07463, EC 1.4.3.19). Catalysed by glycine oxidase: AOC06_04780.
4. 1-Deoxy-D-xylulose 5-phosphate + Iminoglycine + Thiocarboxy-[sulfur-carrier protein] => 2-[(2R,5Z)-2-Carboxy-4-methylthiazol-5(2H)-ylidene]ethyl phosphate. 1-Deoxy-D-xylulose 5-phosphate + Iminoglycine + Thiocarboxy-[sulfur-carrier protein] <=> 2-[(2R,5Z)-2-Carboxy-4-methylthiazol-5(2H)-ylidene]ethyl phosphate + Sulfur-carrier protein + 2 H2O (R10247, EC 2.8.1.10). Catalysed by thiazole synthase: AOC06_04790.
5. 2-[(2R,5Z)-2-Carboxy-4-methylthiazol-5(2H)-ylidene]ethyl phosphate => 2-(2-Carboxy-4-methylthiazol-5-yl)ethyl phosphate. Reaction R09977. No gene is listed for this step.
6. New starting compound: Aminoimidazole ribotide => 4-Amino-2-methyl-5-(phosphooxymethyl)pyrimidine. Aminoimidazole ribotide + S-Adenosyl-L-methionine <=> 4-Amino-2-methyl-5-(phosphooxymethyl)pyrimidine + 5'-Deoxyadenosine + L-Methionine + Formate + CO (R03472, EC 4.1.99.17). Catalysed by phosphomethylpyrimidine synthase: thiC (AOC06_04775).
7. 4-Amino-2-methyl-5-(phosphooxymethyl)pyrimidine => 4-Amino-5-hydroxymethyl-2-methylpyrimidine diphosphate. ATP + 4-Amino-2-methyl-5-(phosphooxymethyl)pyrimidine <=> ADP + 4-Amino-5-hydroxymethyl-2-methylpyrimidine diphosphate (R04509, EC 2.7.4.7). Catalysed by hydroxymethylpyrimidine/phosphomethylpyrimidine kinase: thiD (AOC06_04800).
8. 4-Amino-5-hydroxymethyl-2-methylpyrimidine diphosphate + 2-(2-Carboxy-4-methylthiazol-5-yl)ethyl phosphate => Thiamin monophosphate. 4-Amino-5-hydroxymethyl-2-methylpyrimidine diphosphate + 2-(2-Carboxy-4-methylthiazol-5-yl)ethyl phosphate <=> Thiamin monophosphate + Diphosphate + CO2 (R10712, EC 2.5.1.3). Catalysed by thiamine-phosphate pyrophosphorylase: AOC06_04795.
9. Thiamin monophosphate => Thiamin diphosphate. ATP + Thiamin monophosphate <=> ADP + Thiamin diphosphate (R00617, EC 2.7.4.16). Catalysed by thiamine-monophosphate kinase: thiL (AOC06_01165).

Pyridoxal phosphate biosynthesis, erythrose-4P => pyridoxal-P (module M00124, partly present)
1. D-Erythrose 4-phosphate <=> 4-Phospho-D-erythronate. Reaction R01825. No gene is listed for this step.
2. 4-Phospho-D-erythronate <=> 2-Oxo-3-hydroxy-4-phosphobutanoate. Reaction R04210. No gene is listed for this step.
3. 2-Oxo-3-hydroxy-4-phosphobutanoate <=> O-Phospho-4-hydroxy-L-threonine. O-Phospho-4-hydroxy-L-threonine + 2-Oxoglutarate <=> 2-Oxo-3-hydroxy-4-phosphobutanoate + L-Glutamate (R05085, EC 2.6.1.52). Catalysed by phosphoserine aminotransferase: serC (AOC06_06590).
4. O-Phospho-4-hydroxy-L-threonine => 2-Amino-3-oxo-4-phosphonooxybutyrate. O-Phospho-4-hydroxy-L-threonine + NAD+ <=> 2-Amino-3-oxo-4-phosphonooxybutyrate + NADH + H+ (R05681, EC 1.1.1.262). Catalysed by 4-hydroxythreonine-4-phosphate dehydrogenase: pdxA (AOC06_07710).
5. 2-Amino-3-oxo-4-phosphonooxybutyrate => 3-Amino-2-oxopropyl phosphate. 2-Amino-3-oxo-4-phosphonooxybutyrate <=> 3-Amino-2-oxopropyl phosphate + CO2 (R07406, EC 1.1.1.262). Catalysed by 4-hydroxythreonine-4-phosphate dehydrogenase: pdxA.
6. 3-Amino-2-oxopropyl phosphate => Pyridoxine phosphate. 3-Amino-2-oxopropyl phosphate + 1-Deoxy-D-xylulose 5-phosphate <=> Pyridoxine phosphate + Orthophosphate + 2 H2O (R05838, EC 2.6.99.2). Catalysed by pyridoxine 5-phosphate synthase: pdxJ (AOC06_06290).
7. Pyridoxine phosphate => Pyridoxal phosphate. Pyridoxine phosphate + Oxygen <=> Hydrogen peroxide + Pyridoxal phosphate (R00278, EC 1.4.3.5). Catalysed by pyridoxamine 5'-phosphate oxidase: pdxH (AOC06_02520).

C1-unit interconversion, prokaryotes (module M00140, partly present)
1. Tetrahydrofolate => 5,10-Methylenetetrahydrofolate. 5,10-Methylenetetrahydrofolate + Glycine + H2O <=> Tetrahydrofolate + L-Serine (R00945, EC 2.1.2.1). Catalysed by glycine hydroxymethyltransferase: AOC06_01455.
2. 5,10-Methylenetetrahydrofolate <=> 5,10-Methenyltetrahydrofolate. 5,10-Methylenetetrahydrofolate + NADP+ <=> 5,10-Methenyltetrahydrofolate + NADPH (R01220, EC 1.5.1.5). Catalysed by methylenetetrahydrofolate dehydrogenase (NADP+) / methenyltetrahydrofolate cyclohydrolase: folD (AOC06_03770).
3. 5,10-Methenyltetrahydrofolate <=> 10-Formyltetrahydrofolate. 5,10-Methenyltetrahydrofolate + H2O <=> 10-Formyltetrahydrofolate + H+ (R01655, EC 3.5.4.9). Catalysed by methylenetetrahydrofolate dehydrogenase (NADP+) / methenyltetrahydrofolate cyclohydrolase: folD.
4. 10-Formyltetrahydrofolate => Tetrahydrofolate. Reaction R00943. No gene is listed for this step.

Further reactions
* Uroporphyrinogen III => Precorrin 2. 2 S-Adenosyl-L-methionine + Uroporphyrinogen III <=> 2 S-Adenosyl-L-homocysteine + Precorrin 2 (R03194, EC 2.1.1.107). Catalysed by uroporphyrin-III C-methyltransferase: cobA (AOC06_01840).
* Sirohydrochlorin => Cobalt-sirohydrochlorin. Sirohydrochlorin + Cobalt ion <=> Cobalt-sirohydrochlorin + 2 H+ (R05807, EC 4.99.1.3). Catalysed by sirohydrochlorin cobaltochelatase: AOC06_01835.
* Demethylmenaquinol => Menaquinol. Demethylmenaquinol + S-Adenosyl-L-methionine <=> Menaquinol + S-Adenosyl-L-homocysteine (R09736, EC 2.1.1.163). Catalysed by demethylmenaquinone methyltransferase / 2-methoxy-6-polyprenyl-1,4-benzoquinol methylase: ubiE.
* Cob(II)yrinate a,c diamide => Adenosyl cobyrinate a,c diamide. 2 ATP + 2 Cob(II)yrinate a,c diamide + [Reduced NADPH---hemoprotein reductase] <=> 2 Triphosphate + 2 Adenosyl cobyrinate a,c diamide + [Oxidized NADPH---hemoprotein reductase] (R12184, EC 2.5.1.17). Catalysed by cob(I)alamin adenosyltransferase: AOC06_07360.
* Adenosyl cobyrinate hexaamide => Adenosyl cobinamide. ATP + Adenosyl cobyrinate hexaamide + (R)-1-Aminopropan-2-ol <=> ADP + Orthophosphate + Adenosyl cobinamide (R07302, EC 6.3.1.10). Catalysed by adenosylcobinamide-phosphate synthase: AOC06_06465.
* Adenosyl cobyrinate hexaamide => Adenosyl cobinamide phosphate. Adenosyl cobyrinate hexaamide + D-1-Aminopropan-2-ol O-phosphate + ATP <=> Adenosyl cobinamide phosphate + ADP + Orthophosphate (R06529, EC 6.3.1.10). Catalysed by adenosylcobinamide-phosphate synthase: AOC06_06465.
* Coproporphyrin III => Fe-coproporphyrin III. Fe-coproporphyrin III + 2 H+ <=> Coproporphyrin III + Fe2+ (R11329, EC 4.99.1.9). Catalysed by protoporphyrin/coproporphyrin ferrochelatase: AOC06_07315.
* D-Glucose 1-phosphate => UDP-glucose. UTP + D-Glucose 1-phosphate <=> Diphosphate + UDP-glucose (R00289, EC 2.7.7.9). Catalysed by UTP--glucose-1-phosphate uridylyltransferase: galU (AOC06_07085).
* UDP-glucose => UDP-glucuronate. UDP-glucose + H2O + 2 NAD+ <=> UDP-glucuronate + 2 NADH + 2 H+ (R00286, EC 1.1.1.22). Catalysed by UDPglucose 6-dehydrogenase: AOC06_06545.
* D-4'-Phosphopantothenate => (R)-4'-Phosphopantothenoyl-L-cysteine. CTP + D-4'-Phosphopantothenate + L-Cysteine <=> CMP + Diphosphate + (R)-4'-Phosphopantothenoyl-L-cysteine (R04231, EC 6.3.2.5). Catalysed by phosphopantothenoylcysteine decarboxylase / phosphopantothenate---cysteine ligase: coaBC (AOC06_07185).
* (R)-4'-Phosphopantothenoyl-L-cysteine => Pantetheine 4'-phosphate. (R)-4'-Phosphopantothenoyl-L-cysteine <=> Pantetheine 4'-phosphate + CO2 (R03269, EC 4.1.1.36). Catalysed by phosphopantothenoylcysteine decarboxylase / phosphopantothenate---cysteine ligase: coaBC.
* Pantetheine 4'-phosphate => Dephospho-CoA. ATP + Pantetheine 4'-phosphate <=> Diphosphate + Dephospho-CoA (R03035, EC 2.7.7.3). Catalysed by pantetheine-phosphate adenylyltransferase: coaD (AOC06_08000).
* Thiamin monophosphate => Thiamine. Thiamin monophosphate + H2O <=> Thiamine + Orthophosphate (R02135, EC 3.1.3.1). Catalysed by alkaline phosphatase: AOC06_05150.
* Dephospho-CoA => CoA. ATP + Dephospho-CoA <=> ADP + CoA (R00130, EC 2.7.1.24). Catalysed by dephospho-CoA kinase: AOC06_00960.
* 8-Amino-7-(carboxyamino)nonanoate => Dethiobiotin. 8-Amino-7-(carboxyamino)nonanoate + ATP <=> Dethiobiotin + ADP + Orthophosphate (R12934, EC 6.3.3.3). Catalysed by dethiobiotin synthetase: bioD.
* Chorismate => 4-Amino-4-deoxychorismate. Chorismate + L-Glutamine <=> 4-Amino-4-deoxychorismate + L-Glutamate (R01716, EC 2.6.1.85). Catalysed by para-aminobenzoate synthetase / 4-amino-4-deoxychorismate lyase: AOC06_04160.
* 4-Amino-4-deoxychorismate => 4-Aminobenzoate. 4-Amino-4-deoxychorismate <=> 4-Aminobenzoate + Pyruvate (R05553, EC 4.1.3.38). Catalysed by para-aminobenzoate synthetase / 4-amino-4-deoxychorismate lyase: AOC06_04160.
* Phylloquinone => Phylloquinol. Phylloquinone + NADH + H+ <=> Phylloquinol + NAD+ (R03816, EC 1.6.5.2). Catalysed by NAD(P)H dehydrogenase (quinone): wrbA (AOC06_05095).
* Heme => Heme O. Heme + H2O + trans,trans-Farnesyl diphosphate <=> Heme O + Diphosphate (R07411, EC 2.5.1.141). Catalysed by heme o synthase: AOC06_08035.
* Heme O => Heme A. Heme O + H2O + 2 Acceptor <=> Heme A + 2 Reduced acceptor (R07412, EC 1.17.99.9). Catalysed by heme a synthase: AOC06_08040.
* GTP => 7,8-Dihydroneopterin 3'-triphosphate. GTP + H2O <=> 7,8-Dihydroneopterin 3'-triphosphate + Formate (R00424, EC 3.5.4.16). Catalysed by GTP cyclohydrolase IA: AOC06_01545; GTP cyclohydrolase IB: AOC06_07015.
* 7,8-Dihydroneopterin 3'-triphosphate => 6-Pyruvoyltetrahydropterin. 7,8-Dihydroneopterin 3'-triphosphate <=> 6-Pyruvoyltetrahydropterin + Triphosphate (R04286, EC 4.2.3.12). Catalysed by 6-pyruvoyltetrahydropterin/6-carboxytetrahydropterin synthase: queD (AOC06_03135).
* 4-Methyl-5-(2-phosphooxyethyl)thiazole + 4-Amino-5-hydroxymethyl-2-methylpyrimidine diphosphate => Thiamin monophosphate. 4-Amino-5-hydroxymethyl-2-methylpyrimidine diphosphate + 4-Methyl-5-(2-phosphooxyethyl)thiazole <=> Diphosphate + Thiamin monophosphate (R03223, EC 2.5.1.3). Catalysed by thiamine-phosphate pyrophosphorylase: AOC06_04795.
* Menaquinone => Menaquinol. Menaquinone + H+ + NADH <=> Menaquinol + NAD+ (R02964, EC 1.6.5.2). Catalysed by NAD(P)H dehydrogenase (quinone): wrbA.
* NAD+ => NADP+. ATP + NAD+ <=> ADP + NADP+ (R00104, EC 2.7.1.23). Catalysed by NAD+ kinase: AOC06_07325.
* Dihydrofolate <=> Folate. Dihydrofolate + NAD+ <=> Folate + NADH + H+ (R02235, EC 1.5.1.3). Catalysed by dihydrofolate reductase: AOC06_06435.
* Folate => Tetrahydrofolate. Tetrahydrofolate + 2 NAD+ <=> Folate + 2 NADH + 2 H+ (R00937, EC 1.5.1.3). Catalysed by dihydrofolate reductase: AOC06_06435.
* Tetrahydrofolate <=> THF-L-glutamate. ATP + Tetrahydrofolate + L-Glutamate <=> ADP + Orthophosphate + THF-L-glutamate (R00942, EC 6.3.2.17). Catalysed by dihydrofolate synthase / folylpolyglutamate synthase: folC.
* Folate => Tetrahydrofolate. Tetrahydrofolate + 2 NADP+ <=> Folate + 2 NADPH + 2 H+ (R00940, EC 1.5.1.3). Catalysed by dihydrofolate reductase: AOC06_06435.
* Dihydrofolate <=> Folate. Dihydrofolate + NADP+ <=> Folate + NADPH + H+ (R02236, EC 1.5.1.3). Catalysed by dihydrofolate reductase: AOC06_06435.
* 4-Amino-5-hydroxymethyl-2-methylpyrimidine => 4-Amino-2-methyl-5-(phosphooxymethyl)pyrimidine. ATP + 4-Amino-5-hydroxymethyl-2-methylpyrimidine <=> ADP + 4-Amino-2-methyl-5-(phosphooxymethyl)pyrimidine (R03471, EC 2.7.1.49). Catalysed by hydroxymethylpyrimidine/phosphomethylpyrimidine kinase: thiD.
* Enzyme N6-(dihydrolipoyl)lysine <=> Enzyme N6-(lipoyl)lysine. Enzyme N6-(dihydrolipoyl)lysine + NAD+ <=> Enzyme N6-(lipoyl)lysine + NADH + H+ (R07618, EC 1.8.1.4). Catalysed by dihydrolipoyl dehydrogenase: lpdA (AOC06_03795), lpdA (AOC06_04970).
* L-Methionine => S-Adenosyl-L-methionine. Orthophosphate + Diphosphate + S-Adenosyl-L-methionine <=> ATP + L-Methionine + H2O (R00177, EC 2.5.1.6). Catalysed by S-adenosylmethionine synthetase: AOC06_08375.
* Cob(I)alamin => Cobamide coenzyme. ATP + Cob(I)alamin <=> Triphosphate + Cobamide coenzyme (R01492, EC 2.5.1.17). Catalysed by cob(I)alamin adenosyltransferase: AOC06_07360.
* L-Cysteine => [Enzyme]-S-sulfanylcysteine. [Enzyme]-cysteine + L-Cysteine <=> [Enzyme]-S-sulfanylcysteine + L-Alanine (R07460, EC 2.8.1.7). Catalysed by cysteine desulfurase: AOC06_02815.
* 7,8-Dihydrobiopterin => Tetrahydrobiopterin. Tetrahydrobiopterin + NADP+ <=> 7,8-Dihydrobiopterin + NADPH + H+ (R11765, EC 1.5.1.3). Catalysed by dihydrofolate reductase: AOC06_06435.
* THF-polyglutamate <=> THF-polyglutamate. ATP + THF-polyglutamate(n) + L-Glutamate <=> ADP + Orthophosphate + THF-polyglutamate(n+1) (R04241, EC 6.3.2.17). Catalysed by dihydrofolate synthase / folylpolyglutamate synthase: folC.

Modules complete in this genome
* Tetrahydrofolate biosynthesis, GTP => THF (M00126)
* Adenine ribonucleotide biosynthesis, IMP => ADP,ATP (M00049)
* Pyrimidine ribonucleotide biosynthesis, UMP => UDP/UTP,CDP/CTP (M00052)
* NAD biosynthesis, aspartate => quinolinate => NAD (M00115)
* Glutathione biosynthesis, glutamate => glutathione (M00118)
* Pantothenate biosynthesis, valine/L-aspartate => pantothenate (M00119)
* Biotin biosynthesis, pimeloyl-ACP/CoA => biotin (M00123)
* Lipoic acid biosynthesis, plants and bacteria, octanoyl-ACP => dihydrolipoyl-E2/H (M00881)
* Molybdenum cofactor biosynthesis, GTP => molybdenum cofactor (M00880)
